Sulfur Metabolism (SMP0441625)

Organism: Filifactor alocis ATCC 35896
Category: Metabolite Pathway / Metabolic
Propagated by homology from SMP0000939

Description
The sulfur metabolism pathway starts in three possible ways. The first is the uptake of sulfate through an active transport reaction via a sulfate transport system containing an ATP-binding protein which hydrolyses ATP. Sulfate is converted by the sulfate adenylyltransferase enzymatic complex to adenosine phosphosulfate through the addition of adenine from a molecule of ATP, along with one phosphate group. Adenosine phosphosulfate is further converted to phoaphoadenosine phosphosulfate through an ATP hydrolysis and dehydrogenation reaction by the adenylyl-sulfate kinase. Phoaphoadenosine phosphosulfate is finally dehydrogenated and converted to sulfite by phosphoadenosine phosphosulfate reductase. This reaction requires magnesium, and adenosine 3',5'-diphosphate is the bi-product. A thioredoxin is also oxidized. Sulfite can also be produced from the dehydrogenation of cyanide along with the conversion of thiosulfate to thiocyanate by the thiosulfate sulfurtransferase enzymatic complex. Sulfite next undergoes a series of reactions that lead to the production of pyruvic acid, which is a precursor for pathways such as gluconeogenesis. The first reaction in this series is the conversion of sulfite to hydrogen sulfide through hygrogenation and the deoxygenation of sulfite to form a water molecule. The reaction is catalyzed by the sulfite reductase [NADPH] flavoprotein alpha and beta components. Siroheme, 4Fe-4S, flavin mononucleotide, and FAD function as cofactors or prosthetic groups. Hydrogen sulfide next undergoes dehydrogenation in a reversible reaction to form L-Cysteine and acetic acid, via the cysteine synthase complex and the coenzyme pyridoxal 5'-phosphate. L-Cysteine is dehydrogenated and converted to 2-aminoacrylic acid (a bronsted acid) and hydrogen sulfide(which may be reused) by a larger enzymatic complex composed of cysteine synthase A/B, protein malY, cystathionine-β-lyase, and tryptophanase, along with the coenzyme pyridoxal 5'-phosphate. 2-aminoacrylic acid isomerizes to 2-iminopropanoate, which along with a water molecule and a hydrogen ion is lastly converted to pyruvic acid and ammonium in a spontaneous fashion. The second possible initial starting point for sulfur metabolism is the import of taurine(an alternate sulfur source) into the cytoplasm via the taurine ABC transporter complex. Taurine, oxoglutaric acid, and oxygen are converted to sulfite by the alpha-ketoglutarate-dependent taurine dioxygenase. Carbon dioxide, succinic acid, and aminoacetaldehyde are bi-products of this reaction. Sulfite next enters pyruvic acid synthesis as already described. The third variant of sulfur metabolism starts with the import of an alkyl sulfate into the cytoplasm via an aliphatic sulfonate ABC transporter complex which hydrolyses ATP. The alkyl sulfate is dehydrogenated and along with oxygen is converted to sulfite and an aldehyde by the FMNH2-dependent alkanesulfonate monooxygenase enzyme. Water and flavin mononucleotide(which is used in a subsequent reaction as a prosthetic group) are also produced. Sulfite is next converted to pyruvic acid by the process already described.